AGORA2 Acinetobacter calcoaceticus ANC 3811: Vitamin B12 metabolism
Organism: Acinetobacter calcoaceticus ANC 3811
14 reactions and 8 genes.

reaction | equation | compartment | EC | gene rule | PMID
CBIAT: Cobinamide adenyltransferase | ATP + Cobinamide + H+ <=> Adenosyl cobinamide + triphosphate(5-) | cytosol | 2.5.1.17 | - | -
ADOCBIK: Adenosyl cobinamide kinase | Adenosyl cobinamide + ATP => Adenosyl cobinamide phosphate + ADP + H+ | cytosol | 2.7.1.156 | F935_RS06865 | -
ACBIPGT: Adenosyl cobinamide phosphate guanyltransferase | Adenosyl cobinamide phosphate + GTP + H+ => Adenosine-GDP-cobinamide + Diphosphate | cytosol | 2.7.1.156 | 1217690.3.1360_35.peg | -
ADOCBLS: Adenosylcobalamin 5-phosphate synthase | Adenosine-GDP-cobinamide + N1-(alpha-D-ribosyl)-5,6-dimethylbenzimidazole => Adenosylcobalamin + GMP + H+ | cytosol | 3.1.3.73 | 1217690.3.1356_37.peg | -
ADOCBIK2: Adenosyl cobinamide kinase (GTP) | Adenosyl cobinamide + GTP => Adenosyl cobinamide phosphate + GDP + H+ | cytosol | 2.7.1.156 | F935_RS06865 | -
COBB: Coenzyme B12 biosynthesis/Uroporphyrinogen III to Coenzyme B12 | 2 ATP + 2 L-glutamine + 2 H2O + Hydrogenobyrinate => 2 ADP + 2 L-glutamate + 2 H+ + Hydrogenobyrinate a,c diamide + 2 phosphate | cytosol | - | WP_035366500.1 | -
CPPPGO2: Oxygen Independent coproporphyrinogen-III oxidase | 2 S-Adenosyl-L-methionine + Coproporphyrinogen III => 2 CO2 + 2 5-Deoxyadenosine + 2 L-methionine + Protoporphyrinogen IX | cytosol | 1.3.99.22 | - | -
PPPGO3: protoporphyrinogen oxidase (anaerobic) | 3 Fumarate + Protoporphyrinogen IX => Protoporphyrin + 3 Succinate | cytosol | 1.3.3.4 | - | -
CYRDAAT: cob(I)yrinic acid a,c-diamide adenosyltransferase | ATP + Cob(I)yrinate a,c diamide + H+ => Adenosyl cobyrinate diamide + triphosphate(5-) | cytosol | 2.5.1.17 | 1217690.3.188_30.peg | -
RZ5PP: alpha-ribazole 5-phosphate phosphatase | N1-(5-Phospho-alpha-D-ribosyl)-5,6-dimethylbenzimidazole + H2O => phosphate + N1-(alpha-D-ribosyl)-5,6-dimethylbenzimidazole | cytosol | 3.1.3.- | F935_RS06855 | -
UPP3MT3: S adenosyl L methionine uroporphyrinogen III C methyltransferase | S-Adenosyl-L-methionine + Uroporphyrinogen III <=> S-Adenosyl-L-homocysteine + H+ + Precorrin 1 | cytosol | - | F935_RS00165 | -
P1CM: S adenosyl L methionine precorrin 1 C methyltransferase | S-Adenosyl-L-methionine + Precorrin 1 <=> S-Adenosyl-L-homocysteine + dihydrosirohydrochlorin | cytosol | - | F935_RS00165 | -
SHCHD2: sirohydrochlorin dehydrogenase (NAD) | dihydrosirohydrochlorin + NAD+ => H+ + NADH + sirohydrochlorin | cytosol | 1.3.1.76, 2.1.1.107 | 1217690.3.33_1_2.peg or 1217690.3.33_1_2.peg | -
SHCHF: sirohydrochlorin ferrochelatase | Fe2+ + sirohydrochlorin => 3 H+ + Siroheme | cytosol | 2.1.1.107, 1.3.1.76, 4.99.1.4 | F935_RS00165 | -